Tropane, piperidine and pyridine alkaloid biosynthesis in Lactobacillus buchneri CD034
Subsystem of Path2Models BMID000000142799, a genome-scale metabolic model of Lactobacillus buchneri CD034. It holds 2 reactions and 2 genes.
The model assigns no subsystems; reactions are grouped by the KEGG pathway of their KEGG reaction, so a group may be only a fragment of its pathway. Arrows are two-way because the pipeline did not curate directions.

1. L-Phenylalanine:2-oxoglutarate aminotransferase, EC 2.6.1.1, 2.6.1.24, 2.6.1.42, 2.6.1.5, 2.6.1.57, 2.6.1.58, 2.6.1.60, 2.6.1.7, 2.6.1.9
   2-oxoglutarate + L-phenylalanine <-> keto-phenylpyruvate + L-glutamate  (intracellular)
   Genes: LBUCD034_0764 or LBUCD034_1875

2. L-phenylalanine:pyruvate aminotransferase, EC 2.6.1.58
   pyruvate + L-phenylalanine <-> keto-phenylpyruvate + L-alanine zwitterion  (intracellular)
   Genes: LBUCD034_0764 or LBUCD034_1875